One subsystem of iEcE24377_1341 (pascalaldo/bigg_models_data), a genome-scale metabolic model of an organism or community that the file does not name: 331 reactions and 240 genes (part 1 of 2).
The model file names no subsystems; reactions are grouped by the subsystem or pathway that their identifiers have in BiGG, VMH, KEGG or MetaCyc, so a group may be only a fragment of its pathway.

- 1,2-Diacyl-sn-glycerol (didodecanoyl, n-C12:0) [periplasm] -> 1,2-Diacyl-sn-glycerol (didodecanoyl, n-C12:0) [cytosol]. 1,2 diacylglycerol transport via flipping (periplasm to cytoplasm, n-C12:0), no gene assigned.
- 1,2-Diacyl-sn-glycerol (ditetradecanoyl, n-C14:0) [periplasm] -> 1,2-Diacyl-sn-glycerol (ditetradecanoyl, n-C14:0) [cytosol]. 1,2 diacylglycerol transport via flipping (periplasm to cytoplasm, n-C14:0), no gene assigned.
- 1,2-Diacyl-sn-glycerol (ditetradec-7-enoyl, n-C14:1) [periplasm] -> 1,2-Diacyl-sn-glycerol (ditetradec-7-enoyl, n-C14:1) [cytosol]. 1,2 diacylglycerol transport via flipping (periplasm to cytoplasm, n-C14:1), no gene assigned.
- 1,2-Diacyl-sn-glycerol (dihexadecanoyl, n-C16:0) [periplasm] -> 1,2-Diacyl-sn-glycerol (dihexadecanoyl, n-C16:0) [cytosol]. 1,2 diacylglycerol transport via flipping (periplasm to cytoplasm, n-C16:0), no gene assigned.
- 1,2-Diacyl-sn-glycerol (dihexadec-9-enoyl, n-C16:1) [periplasm] -> 1,2-Diacyl-sn-glycerol (dihexadec-9-enoyl, n-C16:1) [cytosol]. 1,2 diacylglycerol transport via flipping (periplasm to cytoplasm, n-C16:1), no gene assigned.
- 1,2-Diacyl-sn-glycerol (dioctadecanoyl, n-C18:0) [periplasm] -> 1,2-Diacyl-sn-glycerol (dioctadecanoyl, n-C18:0) [cytosol]. 1,2 diacylglycerol transport via flipping (periplasm to cytoplasm, n-C18:0), no gene assigned.
- 1,2-Diacyl-sn-glycerol (dioctadec-11-enoyl, n-C18:1) [periplasm] -> 1,2-Diacyl-sn-glycerol (dioctadec-11-enoyl, n-C18:1) [cytosol]. 1,2 diacylglycerol transport via flipping (periplasm to cytoplasm, n-C18:1), no gene assigned.
- (R)-Propane-1,2-diol [periplasm] <-> (R)-Propane-1,2-diol [cytosol]. (R)-Propane-1,2-diol facilitated transport (periplasm), no gene assigned.
- (S)-Propane-1,2-diol [periplasm] <-> (S)-Propane-1,2-diol [cytosol]. (S)-Propane-1,2-diol facilitated transport (periplasm), no gene assigned.
- 1,4-alpha-D-glucan [periplasm] + ATP [cytosol] + H2O [cytosol] -> 1,4-alpha-D-glucan [cytosol] + ADP [cytosol] + H+ [cytosol] + Phosphate [cytosol]. 1,4-alpha-D-glucan transport via ABC system (periplasm), encoded by EcE24377A_4586 and EcE24377A_4584 and EcE24377A_4583 and EcE24377A_4587.
- 2,3-diaminopropionate [periplasm] + H+ [periplasm] -> 2,3-diaminopropionate [cytosol] + H+ [cytosol]. 2,3-diaminopropionate transport in via proton symport, no gene assigned.
- 2-dodecanoyl-sn-glycerol 3-phosphate [periplasm] -> 2-dodecanoyl-sn-glycerol 3-phosphate [cytosol]. 2-Acyl-sn-glycero-3-phosphatidate (n-C12:0) transporter via facilitated diffusion (periplasm), encoded by EcE24377A_3155.
- 2-tetradecanoyl-sn-glycerol 3-phosphate [periplasm] -> 2-tetradecanoyl-sn-glycerol 3-phosphate [cytosol]. 2-Acyl-sn-glycero-3-phosphatidate (n-C14:0) transporter via facilitated diffusion (periplasm), encoded by EcE24377A_3155.
- 2-tetradec-7-enoyl-sn-glycerol 3-phosphate [periplasm] -> 2-tetradec-7-enoyl-sn-glycerol 3-phosphate [cytosol]. 2-Acyl-sn-glycero-3-phosphatidate (n-C14:1) transporter via facilitated diffusion (periplasm), encoded by EcE24377A_3155.
- 2-hexadecanoyl-sn-glycerol 3-phosphate [periplasm] -> 2-hexadecanoyl-sn-glycerol 3-phosphate [cytosol]. 2-Acyl-sn-glycero-3-phosphatidate (n-C16:0) transporter via facilitated diffusion (periplasm), encoded by EcE24377A_3155.
- 2-hexadec-9-enoyl-sn-glycerol 3-phosphate [periplasm] -> 2-hexadec-9-enoyl-sn-glycerol 3-phosphate [cytosol]. 2-Acyl-sn-glycero-3-phosphatidate (n-C16:1) transporter via facilitated diffusion (periplasm), encoded by EcE24377A_3155.
- 2-octadecanoyl-sn-glycerol 3-phosphate [periplasm] -> 2-octadecanoyl-sn-glycerol 3-phosphate [cytosol]. 2-Acyl-sn-glycero-3-phosphatidate (n-C18:0) transporter via facilitated diffusion (periplasm), encoded by EcE24377A_3155.
- 2-octadec-11-enoyl-sn-glycerol 3-phosphate [periplasm] -> 2-octadec-11-enoyl-sn-glycerol 3-phosphate [cytosol]. 2-Acyl-sn-glycero-3-phosphatidate (n-C18:1) transporter via facilitated diffusion (periplasm), encoded by EcE24377A_3155.
- 2-Acyl-sn-glycero-3-phosphoethanolamine (n-C12:0) [periplasm] -> 2-Acyl-sn-glycero-3-phosphoethanolamine (n-C12:0) [cytosol]. 2-Acyl-sn-glycero-3-phosphoethanolamine (n-C12:0) transporter via facilitated diffusion (periplasm), encoded by EcE24377A_3155.
- 2-Acyl-sn-glycero-3-phosphoethanolamine (n-C14:0) [periplasm] -> 2-Acyl-sn-glycero-3-phosphoethanolamine (n-C14:0) [cytosol]. 2-Acyl-sn-glycero-3-phosphoethanolamine (n-C14:0) transporter via facilitated diffusion (periplasm), encoded by EcE24377A_3155.
- 2-Acyl-sn-glycero-3-phosphoethanolamine (n-C14:1) [periplasm] -> 2-Acyl-sn-glycero-3-phosphoethanolamine (n-C14:1) [cytosol]. 2-Acyl-sn-glycero-3-phosphoethanolamine (n-C14:1) transporter via facilitated diffusion (periplasm), encoded by EcE24377A_3155.
- 2-Acyl-sn-glycero-3-phosphoethanolamine (n-C16:0) [periplasm] -> 2-Acyl-sn-glycero-3-phosphoethanolamine (n-C16:0) [cytosol]. 2-Acyl-sn-glycero-3-phosphoethanolamine (n-C16:0) transporter via facilitated diffusion (periplasm), encoded by EcE24377A_3155.
- 2-Acyl-sn-glycero-3-phosphoethanolamine (n-C16:1) [periplasm] -> 2-Acyl-sn-glycero-3-phosphoethanolamine (n-C16:1) [cytosol]. 2-Acyl-sn-glycero-3-phosphoethanolamine (n-C16:1) transporter via facilitated diffusion (periplasm), encoded by EcE24377A_3155.
- 2-Acyl-sn-glycero-3-phosphoethanolamine (n-C18:0) [periplasm] -> 2-Acyl-sn-glycero-3-phosphoethanolamine (n-C18:0) [cytosol]. 2-Acyl-sn-glycero-3-phosphoethanolamine (n-C18:0) transporter via facilitated diffusion (periplasm), encoded by EcE24377A_3155.
- 2-Acyl-sn-glycero-3-phosphoethanolamine (n-C18:1) [periplasm] -> 2-Acyl-sn-glycero-3-phosphoethanolamine (n-C18:1) [cytosol]. 2-Acyl-sn-glycero-3-phosphoethanolamine (n-C18:1) transporter via facilitated diffusion (periplasm), encoded by EcE24377A_3155.
- 2-Acyl-sn-glycero-3-phosphoglycerol (n-C12:0) [periplasm] -> 2-Acyl-sn-glycero-3-phosphoglycerol (n-C12:0) [cytosol]. 2-Acyl-sn-glycero-3-phosphoglycerol (n-C12:0) transporter via facilitated diffusion (periplasm), encoded by EcE24377A_3155.
- 2-Acyl-sn-glycero-3-phosphoglycerol (n-C14:0) [periplasm] -> 2-Acyl-sn-glycero-3-phosphoglycerol (n-C14:0) [cytosol]. 2-Acyl-sn-glycero-3-phosphoglycerol (n-C14:0) transporter via facilitated diffusion (periplasm), encoded by EcE24377A_3155.
- 2-Acyl-sn-glycero-3-phosphoglycerol (n-C14:1) [periplasm] -> 2-Acyl-sn-glycero-3-phosphoglycerol (n-C14:1) [cytosol]. 2-Acyl-sn-glycero-3-phosphoglycerol (n-C14:1) transporter via facilitated diffusion (periplasm), encoded by EcE24377A_3155.
- 2-Acyl-sn-glycero-3-phosphoglycerol (n-C16:0) [periplasm] -> 2-Acyl-sn-glycero-3-phosphoglycerol (n-C16:0) [cytosol]. 2-Acyl-sn-glycero-3-phosphoglycerol (n-C16:0) transporter via facilitated diffusion (periplasm), encoded by EcE24377A_3155.
- 2-Acyl-sn-glycero-3-phosphoglycerol (n-C16:1) [periplasm] -> 2-Acyl-sn-glycero-3-phosphoglycerol (n-C16:1) [cytosol]. 2-Acyl-sn-glycero-3-phosphoglycerol (n-C16:1) transporter via facilitated diffusion (periplasm), encoded by EcE24377A_3155.
- 2-Acyl-sn-glycero-3-phosphoglycerol (n-C18:0) [periplasm] -> 2-Acyl-sn-glycero-3-phosphoglycerol (n-C18:0) [cytosol]. 2-Acyl-sn-glycero-3-phosphoglycerol (n-C18:0) transporter via facilitated diffusion (periplasm), encoded by EcE24377A_3155.
- 2-Acyl-sn-glycero-3-phosphoglycerol (n-C18:1) [periplasm] -> 2-Acyl-sn-glycero-3-phosphoglycerol (n-C18:1) [cytosol]. 2-Acyl-sn-glycero-3-phosphoglycerol (n-C18:1) transporter via facilitated diffusion (periplasm), encoded by EcE24377A_3155.
- 3-Hydroxypropanoate [cytosol] + H+ [cytosol] -> 3-Hydroxypropanoate [periplasm] + H+ [periplasm]. 3-hydroxypropionate transport via proton symport (periplasm), no gene assigned.
- 5-Methylthio-D-ribose [cytosol] + H+ [cytosol] -> 5-Methylthio-D-ribose [periplasm] + H+ [periplasm]. 5-Methylthio-D-ribose transport via proton symport (periplasm), no gene assigned.
- Acetaldehyde [periplasm] <-> Acetaldehyde [cytosol]. acetaldehyde reversible transport (periplasm), spontaneous (no gene).
- N-Acetyl-D-glucosamine [periplasm] + Phosphoenolpyruvate [cytosol] -> N-Acetyl-D-glucosamine 6-phosphate [cytosol] + Pyruvate [cytosol]. N-Acetyl-D-glucosamine transport via PEP:Pyr PTS  (periplasm), encoded by (EcE24377A_2704 and EcE24377A_1222 and EcE24377A_2702 and EcE24377A_2703) or (EcE24377A_0705 and EcE24377A_2702 and EcE24377A_2703).
- H+ [periplasm] + Pyruvate [periplasm] <-> H+ [cytosol] + Pyruvate [cytosol]. pyruvate reversible transport via proton symport (periplasm), no gene assigned.
- N-Acetyl-D-mannosamine [periplasm] + Phosphoenolpyruvate [cytosol] -> N-Acetyl-D-mannosamine 6-phosphate [cytosol] + Pyruvate [cytosol]. N-acetyl-D-mannosamine transport via PTS  (periplasm), encoded by EcE24377A_2045 and EcE24377A_2046 and EcE24377A_2047 and EcE24377A_2702 and EcE24377A_2703.
- N-Acetylmuramate [periplasm] + Phosphoenolpyruvate [cytosol] -> N-acetylmuramate 6-phosphate [cytosol] + Pyruvate [cytosol]. N-acetylmuramate transport via PEP:Pyr PTS (periplasm), encoded by EcE24377A_2704 and EcE24377A_2715 and EcE24377A_2702 and EcE24377A_2703.
- N-Acetylneuraminate [periplasm] + H+ [periplasm] -> N-Acetylneuraminate [cytosol] + H+ [cytosol]. N-acetylneuraminate proton symport (periplasm), encoded by EcE24377A_3706.
- O-Acetyl-L-serine [cytosol] -> O-Acetyl-L-serine [periplasm]. O-Acetyl-L-serine export via facilitated transport, encoded by EcE24377A_2865 or EcE24377A_1741.
- Acetate [periplasm] + H+ [periplasm] <-> Acetate [cytosol] + H+ [cytosol]. acetate reversible transport via proton symport (periplasm), no gene assigned.
- Acetate [periplasm] + Sodium [periplasm] -> Acetate [cytosol] + Sodium [cytosol]. Na+/Acetate symport (periplasm), encoded by EcE24377A_4622.
- Adenine [periplasm] + H+ [periplasm] <-> Adenine [cytosol] + H+ [cytosol]. adenine transport via proton symport (reversible) (periplasm), encoded by EcE24377A_4158 or EcE24377A_4172.
- Adenosine [periplasm] + H+ [periplasm] -> Adenosine [cytosol] + H+ [cytosol]. adenosine transport in via proton symport (periplasm), encoded by EcE24377A_3310 or EcE24377A_2683.
- Adenosylcobalamin [periplasm] + ATP [cytosol] + H2O [cytosol] -> Adenosylcobalamin [cytosol] + ADP [cytosol] + H+ [cytosol] + Phosphate [cytosol]. Adenosylcobalamin transport via ABC system (periplasm), encoded by EcE24377A_1930 and EcE24377A_1928 and EcE24377A_0163.
- 2-Oxoglutarate [periplasm] + H+ [periplasm] <-> 2-Oxoglutarate [cytosol] + H+ [cytosol]. 2-oxoglutarate reversible transport via symport (periplasm), encoded by EcE24377A_2873.
- D-Alanyl-D-alanine [periplasm] + ATP [cytosol] + H2O [cytosol] -> ADP [cytosol] + D-Alanyl-D-alanine [cytosol] + H+ [cytosol] + Phosphate [cytosol]. D-alanyl-D-alanine (DalaDala) transport via ABC system (periplasm), encoded by (ddpA and EcE24377A_1675 and EcE24377A_1674 and EcE24377A_1673 and EcE24377A_1672) or (EcE24377A_4037 and EcE24377A_4035 and EcE24377A_4034 and EcE24377A_4033 and EcE24377A_4032).
- L-Alanine [periplasm] + ATP [cytosol] + H2O [cytosol] -> ADP [cytosol] + L-Alanine [cytosol] + H+ [cytosol] + Phosphate [cytosol]. L-alanine transport via ABC system (periplasm), encoded by EcE24377A_3933 and EcE24377A_3934 and EcE24377A_3936 and EcE24377A_3942 and EcE24377A_3935.
- L-Alanine [periplasm] + H+ [periplasm] -> L-Alanine [cytosol] + H+ [cytosol]. L-alanine transport in via proton symport (periplasm), encoded by EcE24377A_4776.
- L-Alanine [periplasm] + Sodium [periplasm] -> L-Alanine [cytosol] + Sodium [cytosol]. L-alanine transport in via sodium symport (periplasm), encoded by EcE24377A_0007.
- Allantoin [periplasm] + H+ [periplasm] <-> Allantoin [cytosol] + H+ [cytosol]. allantoin transport in via proton symport (periplasm), encoded by EcE24377A_0547.
- Aerobactin [periplasm] + ATP [cytosol] + H2O [cytosol] -> ADP [cytosol] + Aerobactin [cytosol] + H+ [cytosol] + Phosphate [cytosol]. aerobactin transport via ABC system (periplasm), encoded by EcE24377A_0158 and EcE24377A_0156 and EcE24377A_0157.
- Arbutin [periplasm] + Phosphoenolpyruvate [cytosol] -> Arbutin 6-phosphate [cytosol] + Pyruvate [cytosol]. arbutin transport via PEP:Pyr PTS (periplasm), encoded by (EcE24377A_4231 and EcE24377A_2702 and EcE24377A_2703) or (EcE24377A_3000 and EcE24377A_2702 and EcE24377A_2703).
- L-Asparagine [periplasm] + ATP [cytosol] + H2O [cytosol] -> ADP [cytosol] + L-Asparagine [cytosol] + H+ [cytosol] + Phosphate [cytosol]. L-asparagine transport via ABC system (periplasm), no gene assigned.
- L-Asparagine [periplasm] + H+ [periplasm] <-> L-Asparagine [cytosol] + H+ [cytosol]. L-asparagine reversible transport via proton symport (periplasm), encoded by EcE24377A_1635.
- arsenite [cytosol] + ATP [cytosol] + H2O [cytosol] -> ADP [cytosol] + arsenite [periplasm] + H+ [cytosol] + Phosphate [cytosol]. arsenite efflux via ATP hydrolysis (periplasm) (EC 3.6.3.16), encoded by EcE24377A_3985.
- L-Aspartate [periplasm] + ATP [cytosol] + H2O [cytosol] -> ADP [cytosol] + L-Aspartate [cytosol] + H+ [cytosol] + Phosphate [cytosol]. L-aspartate transport via ABC system (periplasm) (EC 3.6.3.21), encoded by EcE24377A_0683 and EcE24377A_0682 and EcE24377A_0681 and EcE24377A_0680.
- L-Aspartate [periplasm] + 2 H+ [periplasm] -> L-Aspartate [cytosol] + 2 H+ [cytosol]. Aspartate transport via proton symport (2 H) (periplasm), encoded by EcE24377A_4016.
- L-Aspartate [periplasm] + 3 H+ [periplasm] -> L-Aspartate [cytosol] + 3 H+ [cytosol]. L-asparate transport via proton symport (3 H) (periplasm), encoded by EcE24377A_4693.
- L-Aspartate [periplasm] + H+ [periplasm] -> L-Aspartate [cytosol] + H+ [cytosol]. L-aspartate transport in via proton symport (periplasm), encoded by EcE24377A_4633.
- beta-Alanine [periplasm] + H+ [periplasm] -> beta-Alanine [cytosol] + H+ [cytosol]. beta-alanine transport in via proton symport (periplasm), encoded by EcE24377A_4776.
- Biotin [periplasm] + H+ [periplasm] -> Biotin [cytosol] + H+ [cytosol]. Biotin transport via proton symport (periplasm), no gene assigned.
- ATP [cytosol] + butanesulfonate [periplasm] + H2O [cytosol] -> ADP [cytosol] + butanesulfonate [cytosol] + H+ [cytosol] + Phosphate [cytosol]. butanesulfonate transport via ABC system (periplasm), encoded by EcE24377A_1051 and EcE24377A_1035 and EcE24377A_1036.
- ATP [cytosol] + Cobinamide [periplasm] + H2O [cytosol] -> ADP [cytosol] + Cobinamide [cytosol] + H+ [cytosol] + Phosphate [cytosol]. Cobinamide transport via ABC system (uptake, periplasm) (EC 3.6.3.33), encoded by EcE24377A_1930 and EcE24377A_1928 and EcE24377A_0163.
- ATP [cytosol] + Cob(I)alamin [periplasm] + H2O [cytosol] -> ADP [cytosol] + Cob(I)alamin [cytosol] + H+ [cytosol] + Phosphate [cytosol]. Cob(1)alamin transport via ABC system (periplasm) (EC 3.6.3.33), encoded by EcE24377A_1930 and EcE24377A_1928 and EcE24377A_0163.
- ATP [cytosol] + Cys-Gly [periplasm] + H2O [cytosol] -> ADP [cytosol] + Cys-Gly [cytosol] + H+ [cytosol] + Phosphate [cytosol]. L-Cysteinylglycine (Cys-Gly) transport via ABC system (periplasm), encoded by EcE24377A_4037 and EcE24377A_4035 and EcE24377A_4034 and EcE24377A_4033 and EcE24377A_4032.
- ATP [cytosol] + Choline [periplasm] + H2O [cytosol] -> ADP [cytosol] + Choline [cytosol] + H+ [cytosol] + Phosphate [cytosol]. choline transport via ABC system (periplasm), encoded by EcE24377A_2416 and EcE24377A_2418 and EcE24377A_2419 and EcE24377A_2420.
- Choline [periplasm] + H+ [periplasm] -> Choline [cytosol] + H+ [cytosol]. choline transport via proton symport (periplasm), encoded by EcE24377A_0331 or EcE24377A_2027.
- N,N'-diacetylchitobiose [periplasm] + Phosphoenolpyruvate [cytosol] -> diacetylchitobiose-6-phosphate [cytosol] + Pyruvate [cytosol]. chitobiose transport via PEP:Pyr PTS (periplasm), encoded by EcE24377A_2703.
- CO2 [periplasm] <-> CO2 [cytosol]. CO2 transporter via diffusion (periplasm), spontaneous (no gene).
- ATP [cytosol] + coprogen [periplasm] + H2O [cytosol] -> ADP [cytosol] + coprogen [cytosol] + H+ [cytosol] + Phosphate [cytosol]. coprogen transport via ABC system (periplasm), encoded by EcE24377A_0158 and EcE24377A_0156 and EcE24377A_0157.
- ATP [cytosol] + L-Carnitine [periplasm] + H2O [cytosol] -> ADP [cytosol] + L-Carnitine [cytosol] + H+ [cytosol] + Phosphate [cytosol]. L-carnitine transport via ABC system (periplasm), encoded by EcE24377A_2958 and EcE24377A_2959 and EcE24377A_2960.
- L-Carnitine [periplasm] + H+ [periplasm] <-> L-Carnitine [cytosol] + H+ [cytosol]. L-carnitine outward transport (H+ antiport), encoded by EcE24377A_4665.
- L-Carnitine [periplasm] + gamma-butyrobetaine [cytosol] -> L-Carnitine [cytosol] + gamma-butyrobetaine [periplasm]. Carnitine/butyrobetaine antiporter (periplasm), encoded by EcE24377A_0042.
- Cytosine [periplasm] + H+ [periplasm] -> Cytosine [cytosol] + H+ [cytosol]. cytosine transport in via proton symport (periplasm), encoded by EcE24377A_0360.
- ATP [cytosol] + crotonobetaine [periplasm] + H2O [cytosol] -> ADP [cytosol] + crotonobetaine [cytosol] + H+ [cytosol] + Phosphate [cytosol]. crotonobetaine transport via ABC system (periplasm), encoded by EcE24377A_2958 and EcE24377A_2959 and EcE24377A_2960.
- crotonobetaine [periplasm] + H+ [periplasm] <-> crotonobetaine [cytosol] + H+ [cytosol]. cronobetaine outward transport (H+ antiport), encoded by EcE24377A_4665.
- Cyanate [periplasm] + H+ [periplasm] -> Cyanate [cytosol] + H+ [cytosol]. Cyanate transport via proton symport (periplasm), encoded by EcE24377A_0366.
- ATP [cytosol] + D-Cysteine [periplasm] + H2O [cytosol] -> ADP [cytosol] + D-Cysteine [cytosol] + H+ [cytosol] + Phosphate [cytosol]. D-cysteine uptake via ABC system (periplasm), no gene assigned.
- Cytidine [periplasm] + H+ [periplasm] -> Cytidine [cytosol] + H+ [cytosol]. cytidine transport in via proton symport (periplasm), encoded by EcE24377A_2683 or EcE24377A_3310.
- Deoxyadenosine [periplasm] + H+ [periplasm] -> Deoxyadenosine [cytosol] + H+ [cytosol]. deoxyadenosine transport in via proton symport (periplasm), encoded by EcE24377A_3310 or EcE24377A_2683.
- D-Alanine [periplasm] + H+ [periplasm] -> D-Alanine [cytosol] + H+ [cytosol]. D-alanine transport in via proton symport (periplasm), encoded by EcE24377A_4776.
- meso-2,6-Diaminoheptanedioate [periplasm] + ATP [cytosol] + H2O [cytosol] -> meso-2,6-Diaminoheptanedioate [cytosol] + ADP [cytosol] + H+ [cytosol] + Phosphate [cytosol]. M-diaminopimelic acid ABC transport (periplasm), no gene assigned.
- Deoxycytidine [periplasm] + H+ [periplasm] -> Deoxycytidine [cytosol] + H+ [cytosol]. deoxycytidine transport in via proton symport (periplasm), encoded by EcE24377A_2683 or EcE24377A_3310.
- 2-Dehydro-3-deoxy-D-gluconate [periplasm] + H+ [periplasm] <-> 2-Dehydro-3-deoxy-D-gluconate [cytosol] + H+ [cytosol]. 2-dehydro-3-deoxy-D-gluconate transport via proton symport, reversible (periplasm), encoded by EcE24377A_4443.
- Deoxyguanosine [periplasm] + H+ [periplasm] -> Deoxyguanosine [cytosol] + H+ [cytosol]. deoxyguanosine transport in via proton symport (periplasm), encoded by EcE24377A_3310.
- Dihydroxyacetone [periplasm] <-> Dihydroxyacetone [cytosol]. Dihydroxyacetone transport via facilitated diffusion (periplasm), no gene assigned.
- Deoxyinosine [periplasm] + H+ [periplasm] -> Deoxyinosine [cytosol] + H+ [cytosol]. deoxyinosine transport in via proton symport (periplasm), encoded by EcE24377A_3310.
- Dimethyl sulfoxide [periplasm] <-> Dimethyl sulfoxide [cytosol]. Dimethyl sulfoxide transport via diffusion (periplasm), spontaneous (no gene).
- H+ [periplasm] + D-Serine [periplasm] -> H+ [cytosol] + D-Serine [cytosol]. D-serine transport in via proton symport (periplasm), encoded by EcE24377A_4776.
- Deoxyuridine [periplasm] + H+ [periplasm] -> Deoxyuridine [cytosol] + H+ [cytosol]. deoxyuridine transport in via proton symport (periplasm), encoded by EcE24377A_3310 or EcE24377A_2683.
- Ethanolamine [periplasm] + H+ [periplasm] -> Ethanolamine [cytosol] + H+ [cytosol]. ethanolamine transport in via proton symport, no gene assigned.
- ATP [cytosol] + ethanesulfonate [periplasm] + H2O [cytosol] -> ADP [cytosol] + ethanesulfonate [cytosol] + H+ [cytosol] + Phosphate [cytosol]. ethanesulfonate transport via ABC system (periplasm), encoded by EcE24377A_1051 and EcE24377A_1035 and EcE24377A_1036.
- Ethanol [periplasm] <-> Ethanol [cytosol]. ethanol reversible transport via diffusion (periplasm), spontaneous (no gene).
- D-Fructose 6-phosphate [periplasm] + 2 Phosphate [cytosol] -> D-Fructose 6-phosphate [cytosol] + 2 Phosphate [periplasm]. Fructose-6-phosphate transport via phosphate antiport (periplasm), encoded by EcE24377A_4174.
- Formaldehyde [periplasm] <-> Formaldehyde [cytosol]. formaldehyde transport via diffusion (periplasm), spontaneous (no gene).
- Enterochelin [cytosol] + H+ [periplasm] -> Enterochelin [periplasm] + H+ [cytosol]. enterochelin transport (secretion), encoded by EcE24377A_0611.
- fructoselysine [periplasm] + H+ [periplasm] -> fructoselysine [cytosol] + H+ [cytosol]. Fructoselysine transport via proton symport (periplasm), encoded by EcE24377A_3840.
- D-Fructuronate [periplasm] + H+ [periplasm] <-> D-Fructuronate [cytosol] + H+ [cytosol]. D-fructuronate transport via proton symport, reversible (periplasm), encoded by EcE24377A_4919.
- D-Fructose [periplasm] + Phosphoenolpyruvate [cytosol] -> D-Fructose 6-phosphate [cytosol] + Pyruvate [cytosol]. Fructose transport via PEP:Pyr PTS (f6p generating) (periplasm), encoded by EcE24377A_2045 and EcE24377A_2046 and EcE24377A_2047 and EcE24377A_2702 and EcE24377A_2703.
- D-Fructose [periplasm] + Phosphoenolpyruvate [cytosol] -> D-Fructose 1-phosphate [cytosol] + Pyruvate [cytosol]. D-fructose transport via PEP:Pyr PTS (periplasm), encoded by EcE24377A_2464 and EcE24377A_2466 and EcE24377A_2702 and EcE24377A_2703.
- L-Fucose [periplasm] + H+ [periplasm] <-> L-Fucose [cytosol] + H+ [cytosol]. L-fucose transport via proton symport (periplasm), encoded by EcE24377A_3106.
- Fumarate [periplasm] + 2 H+ [periplasm] -> Fumarate [cytosol] + 2 H+ [cytosol]. Fumarate transport via proton symport (2 H) (periplasm), encoded by EcE24377A_4016.
- Fumarate [periplasm] + 3 H+ [periplasm] -> Fumarate [cytosol] + 3 H+ [cytosol]. Fumarate transport via proton symport (3 H) (periplasm), encoded by EcE24377A_4693 or EcE24377A_0644.
- ATP [cytosol] + sn-Glycero-3-phosphocholine [periplasm] + H2O [cytosol] -> ADP [cytosol] + sn-Glycero-3-phosphocholine [cytosol] + H+ [cytosol] + Phosphate [cytosol]. sn-glycerol-3-phosphocholine transport via ABC system (periplasm), encoded by EcE24377A_3930 and EcE24377A_3931 and EcE24377A_3928 and EcE24377A_3929.
- ATP [cytosol] + sn-Glycero-3-phosphoethanolamine [periplasm] + H2O [cytosol] -> ADP [cytosol] + sn-Glycero-3-phosphoethanolamine [cytosol] + H+ [cytosol] + Phosphate [cytosol]. sn-glycerol-3-phosphoethanolamine transport via ABC system (periplasm), encoded by EcE24377A_3930 and EcE24377A_3931 and EcE24377A_3928 and EcE24377A_3929.
- ATP [cytosol] + Glycerophosphoglycerol [periplasm] + H2O [cytosol] -> ADP [cytosol] + Glycerophosphoglycerol [cytosol] + H+ [cytosol] + Phosphate [cytosol]. sn-glycerol-3-phosphoglycerol transport via ABC system (periplasm), encoded by EcE24377A_3930 and EcE24377A_3931 and EcE24377A_3928 and EcE24377A_3929.
- ATP [cytosol] + sn-Glycero-3-phospho-1-inositol [periplasm] + H2O [cytosol] -> ADP [cytosol] + sn-Glycero-3-phospho-1-inositol [cytosol] + H+ [cytosol] + Phosphate [cytosol]. sn-glycerol-3-phosphoethanolamine transport via ABC system (periplasm), encoded by EcE24377A_3930 and EcE24377A_3931 and EcE24377A_3928 and EcE24377A_3929.
- ATP [cytosol] + Glycerophosphoserine [periplasm] + H2O [cytosol] -> ADP [cytosol] + Glycerophosphoserine [cytosol] + H+ [cytosol] + Phosphate [cytosol]. sn-glycerol-3-phosphoserine transport via ABC system (periplasm), encoded by EcE24377A_3930 and EcE24377A_3931 and EcE24377A_3928 and EcE24377A_3929.
- D-Glucose 6-phosphate [periplasm] + 2 Phosphate [cytosol] -> D-Glucose 6-phosphate [cytosol] + 2 Phosphate [periplasm]. Glucose-6-phosphate transport via phosphate antiport (periplasm), encoded by EcE24377A_4174.
- L-Galactonate [periplasm] + H+ [periplasm] -> L-Galactonate [cytosol] + H+ [cytosol]. L-galactonate transport via proton symport (periplasm), encoded by EcE24377A_4948.
- D-Galactonate [periplasm] + H+ [periplasm] -> D-Galactonate [cytosol] + H+ [cytosol]. D-galactonate transport via proton symport (periplasm), encoded by EcE24377A_4199.
- D-Galactarate [periplasm] + H+ [periplasm] <-> D-Galactarate [cytosol] + H+ [cytosol]. D-galactarte transport via proton symport, reversible (periplasm), encoded by EcE24377A_3093 or EcE24377A_3605.
- Galactitol [periplasm] + Phosphoenolpyruvate [cytosol] -> Galactitol 1-phosphate [cytosol] + Pyruvate [cytosol]. Galactitol transport via PEP:Pyr PTS (periplasm), encoded by EcE24377A_2382 and EcE24377A_2381 and EcE24377A_2380 and EcE24377A_2702 and EcE24377A_2703.
- D-Galacturonate [periplasm] + H+ [periplasm] <-> D-Galacturonate [cytosol] + H+ [cytosol]. D-galacturonate transport via proton symport, reversible (periplasm), encoded by EcE24377A_3561.
- ATP [cytosol] + D-Galactose [periplasm] + H2O [cytosol] -> ADP [cytosol] + D-Galactose [cytosol] + H+ [cytosol] + Phosphate [cytosol]. D-galactose transport via ABC system (periplasm) (EC 3.6.3.17), encoded by (EcE24377A_2444 and EcE24377A_2445 and EcE24377A_2443) or (EcE24377A_4800 and EcE24377A_4797 and EcE24377A_4798 and EcE24377A_4799).
- D-Galactose [periplasm] + H+ [periplasm] -> D-Galactose [cytosol] + H+ [cytosol]. D-galactose transport in via proton symport (periplasm), encoded by EcE24377A_3286.
- D-Glucosamine 6-phosphate [periplasm] + 2 Phosphate [cytosol] -> D-Glucosamine 6-phosphate [cytosol] + 2 Phosphate [periplasm]. D-Glucosamine 6-phosphate transport via phosphate antiport (periplasm), encoded by EcE24377A_4174.
- D-Glucosamine [periplasm] + Phosphoenolpyruvate [cytosol] -> D-Glucosamine 6-phosphate [cytosol] + Pyruvate [cytosol]. D-glucosamine transport via PEP:Pyr PTS (periplasm), encoded by EcE24377A_2045 and EcE24377A_2046 and EcE24377A_2047 and EcE24377A_2702 and EcE24377A_2703.
- D-Gluconate [periplasm] + H+ [periplasm] <-> D-Gluconate [cytosol] + H+ [cytosol]. D-gluconate transport via proton symport, reversible (periplasm), encoded by EcE24377A_4919 or EcE24377A_3914 or EcE24377A_3891.
- D-Glucarate [periplasm] + H+ [periplasm] <-> D-Glucarate [cytosol] + H+ [cytosol]. D-glucarate transport via proton symport, reversible (periplasm), encoded by EcE24377A_3605 or EcE24377A_3093.
- D-Glucuronate [periplasm] + H+ [periplasm] <-> D-Glucuronate [cytosol] + H+ [cytosol]. D-glucuronate transport via proton symport, reversible (periplasm), encoded by EcE24377A_4443 or EcE24377A_3561.
- ATP [cytosol] + D-Glucose [periplasm] + H2O [cytosol] -> ADP [cytosol] + D-Glucose [cytosol] + H+ [cytosol] + Phosphate [cytosol]. D-glucose transport via ABC system (periplasm) (EC 3.6.3.17), encoded by EcE24377A_2444 and EcE24377A_2445 and EcE24377A_2443.
- D-Glucose [periplasm] + Phosphoenolpyruvate [cytosol] -> D-Glucose 6-phosphate [cytosol] + Pyruvate [cytosol]. D-glucose transport via PEP:Pyr PTS (periplasm), encoded by (EcE24377A_2704 and EcE24377A_1829 and EcE24377A_2702 and EcE24377A_2703) or (EcE24377A_2704 and EcE24377A_1222 and EcE24377A_2702 and EcE24377A_2703) or (EcE24377A_2045 and EcE24377A_2046 and EcE24377A_2047 and EcE24377A_2702 and EcE24377A_2703).
- D-Glucose [periplasm] + H+ [periplasm] -> D-Glucose [cytosol] + H+ [cytosol]. D-glucose transport in via proton symport (periplasm), encoded by EcE24377A_3286.
- ATP [cytosol] + L-Glutamine [periplasm] + H2O [cytosol] -> ADP [cytosol] + L-Glutamine [cytosol] + H+ [cytosol] + Phosphate [cytosol]. L-glutamine transport via ABC system (periplasm) (EC 3.6.3.21), encoded by EcE24377A_0880 and EcE24377A_0879 and EcE24377A_0878.
- ATP [cytosol] + L-Glutamate [periplasm] + H2O [cytosol] -> ADP [cytosol] + L-Glutamate [cytosol] + H+ [cytosol] + Phosphate [cytosol]. L-glutamate transport via ABC system (periplasm) (EC 3.6.3.21), encoded by EcE24377A_0683 and EcE24377A_0682 and EcE24377A_0681 and EcE24377A_0680.
- 4-Aminobutanoate [cytosol] + L-Glutamate [periplasm] <-> 4-Aminobutanoate [periplasm] + L-Glutamate [cytosol]. 4-aminobutyrate/glutamate antiport (periplasm), encoded by EcE24377A_1681.
- 4-Aminobutanoate [periplasm] + H+ [periplasm] -> 4-Aminobutanoate [cytosol] + H+ [cytosol]. 4-aminobutyrate transport in via proton symport (periplasm), encoded by EcE24377A_2943.
- L-Glutamate [periplasm] + H+ [periplasm] <-> L-Glutamate [cytosol] + H+ [cytosol]. L-glutamate transport via proton symport, reversible (periplasm), encoded by EcE24377A_4633.
- L-Glutamate [periplasm] + Sodium [periplasm] -> L-Glutamate [cytosol] + Sodium [cytosol]. Na+/glutamate symport (periplasm), encoded by EcE24377A_4157.
- D-Glyceraldehyde [periplasm] <-> D-Glyceraldehyde [cytosol]. Glyceraldehyde facilitated diffusion (periplasm), encoded by EcE24377A_4461.
- ATP [cytosol] + Glycine betaine [periplasm] + H2O [cytosol] -> ADP [cytosol] + Glycine betaine [cytosol] + H+ [cytosol] + Phosphate [cytosol]. Glycine betaine transport via ABC system (periplasm), encoded by EcE24377A_2416 and EcE24377A_2418 and EcE24377A_2419 and EcE24377A_2420.
- Glycine betaine [periplasm] + H+ [periplasm] -> Glycine betaine [cytosol] + H+ [cytosol]. Glycine betaine transport via proton symport (periplasm), encoded by EcE24377A_2027 or EcE24377A_4665.
- ATP [cytosol] + Glycerol 2-phosphate [periplasm] + H2O [cytosol] -> ADP [cytosol] + Glycerol 2-phosphate [cytosol] + H+ [cytosol] + Phosphate [cytosol]. sn-Glycerol 2-phosphate transport via ABC system (periplasm), encoded by EcE24377A_3930 and EcE24377A_3931 and EcE24377A_3928 and EcE24377A_3929.
- ATP [cytosol] + Glycerol 3-phosphate [periplasm] + H2O [cytosol] -> ADP [cytosol] + Glycerol 3-phosphate [cytosol] + H+ [cytosol] + Phosphate [cytosol]. sn-Glycerol 3-phosphate transport via ABC system (periplasm) (EC 3.6.3.20), encoded by EcE24377A_3930 and EcE24377A_3931 and EcE24377A_3928 and EcE24377A_3929.
- Glycerol 3-phosphate [periplasm] + Phosphate [cytosol] -> Glycerol 3-phosphate [cytosol] + Phosphate [periplasm]. Glycerol-3-phosphate : phosphate antiporter (periplasm), encoded by EcE24377A_2537.
- (R)-Glycerate [periplasm] + H+ [periplasm] <-> (R)-Glycerate [cytosol] + H+ [cytosol]. D-glycerate transport via proton symport, reversible (periplasm), encoded by EcE24377A_3093 or EcE24377A_3605.
- Glycolate [periplasm] + H+ [periplasm] <-> Glycolate [cytosol] + H+ [cytosol]. glycolate transport via proton symport, reversible (periplasm), encoded by EcE24377A_3434.
- Glycolate [periplasm] + Sodium [periplasm] -> Glycolate [cytosol] + Sodium [cytosol]. glycolate transport via sodium symport (periplasm), encoded by EcE24377A_4622.
- Glycerol [cytosol] <-> Glycerol [periplasm]. glycerol transport via channel (periplasm), encoded by EcE24377A_4461 (can also be spontaneous).
- Glycine [periplasm] + H+ [periplasm] -> Glycine [cytosol] + H+ [cytosol]. glycine transport in via proton symport (periplasm), encoded by EcE24377A_4776 or EcE24377A_2027.
- Glycine [periplasm] + Sodium [periplasm] -> Glycine [cytosol] + Sodium [cytosol]. glycine transport in via sodium symport (periplasm), encoded by EcE24377A_0007.
- Guanosine [periplasm] + H+ [periplasm] -> Guanosine [cytosol] + H+ [cytosol]. guanosine transport in via proton symport (periplasm), encoded by EcE24377A_3310.
- Guanine [periplasm] + H+ [periplasm] -> Guanine [cytosol] + H+ [cytosol]. guanine transport in via proton symport (periplasm), encoded by EcE24377A_4158.
- Guanine [periplasm] <-> Guanine [cytosol]. Guanine transport via diffusion (periplasm), no gene assigned.
- H2O [periplasm] <-> H2O [cytosol]. H2O transport via diffusion (periplasm), encoded by EcE24377A_0948 (can also be spontaneous).
- Hydrogen sulfide [cytosol] -> Hydrogen sulfide [periplasm]. h2s transport (periplasm), spontaneous (no gene).
- H2 [periplasm] <-> H2 [cytosol]. hydrogen transport diffusion (periplasm), spontaneous (no gene).
- 3-hydroxycinnamic acid [periplasm] + H+ [periplasm] <-> 3-hydroxycinnamic acid [cytosol] + H+ [cytosol]. 3-hydroxycinnamic acid transport via proton symport, reversible (periplasm), encoded by EcE24377A_0377.
- ATP [cytosol] + H2O [cytosol] + L-Histidine [periplasm] -> ADP [cytosol] + H+ [cytosol] + L-Histidine [cytosol] + Phosphate [cytosol]. L-histidine transport via ABC system (periplasm) (EC 3.6.3.21), encoded by EcE24377A_2603 and EcE24377A_2601 and EcE24377A_2600 and EcE24377A_2602.
- H+ [periplasm] + L-Histidine [periplasm] <-> H+ [cytosol] + L-Histidine [cytosol]. L-histidine reversible transport via proton symport (periplasm), encoded by EcE24377A_0114.
- H+ [periplasm] + L-Homoserine [cytosol] -> H+ [cytosol] + L-Homoserine [periplasm]. L-homoserineserine efflux via proton symport, encoded by EcE24377A_0883 or EcE24377A_4345.
- 3-(3-hydroxy-phenyl)propionate [periplasm] + H+ [periplasm] <-> 3-(3-hydroxy-phenyl)propionate [cytosol] + H+ [cytosol]. 3-(3-hydroxyphenyl)propionate transport via proton symport, reversible (periplasm), encoded by EcE24377A_0377.
- Hypoxanthine [periplasm] <-> Hypoxanthine [cytosol]. Hypoxanthine transport (periplasm), no gene assigned.
- ATP [cytosol] + H2O [cytosol] + L-Isoleucine [periplasm] -> ADP [cytosol] + H+ [cytosol] + L-Isoleucine [cytosol] + Phosphate [cytosol]. L-isoleucine transport via ABC system (periplasm), encoded by EcE24377A_3933 and EcE24377A_3934 and EcE24377A_3936 and EcE24377A_3942 and EcE24377A_3935.
- H+ [periplasm] + L-Isoleucine [periplasm] <-> H+ [cytosol] + L-Isoleucine [cytosol]. L-isoleucine reversible transport via proton symport (periplasm), encoded by EcE24377A_0431.
- myo-Inositol [periplasm] + Sodium [periplasm] -> myo-Inositol [cytosol] + Sodium [cytosol]. Na+/myo-inositol symporter (periplasm), encoded by EcE24377A_4187.
- H+ [periplasm] + Inosine [periplasm] -> H+ [cytosol] + Inosine [cytosol]. inosine transport in via proton symport (periplasm), encoded by EcE24377A_3310.
- ATP [cytosol] + H2O [cytosol] + Isethionic acid [periplasm] -> ADP [cytosol] + H+ [cytosol] + Isethionic acid [cytosol] + Phosphate [cytosol]. isethionate transport via ABC system (periplasm), encoded by EcE24377A_1051 and EcE24377A_1035 and EcE24377A_1036.
- ATP [cytosol] + H2O [cytosol] + KDO(2)-lipid IV(A) [cytosol] -> ADP [cytosol] + H+ [cytosol] + KDO(2)-lipid IV(A) [periplasm] + Phosphate [cytosol]. KDO(2)-lipid IV A transport via ABC system (periplasm), encoded by EcE24377A_1012.
- L-alanine-D-glutamate [periplasm] + H+ [periplasm] -> L-alanine-D-glutamate [cytosol] + H+ [cytosol]. L-alanyl-D-glutamate transport in via proton symport (periplasm), encoded by EcE24377A_1844 or EcE24377A_3978 or EcE24377A_4685 or EcE24377A_0734.
- L-alanine-L-glutamate [periplasm] + H+ [periplasm] -> L-alanine-L-glutamate [cytosol] + H+ [cytosol]. L-alanyl-L-glutamate transport in via proton symport (periplasm), encoded by EcE24377A_1844 or EcE24377A_3978 or EcE24377A_4685 or EcE24377A_0734.
- ATP [cytosol] + H2O [cytosol] + L-Leucine [periplasm] -> ADP [cytosol] + H+ [cytosol] + L-Leucine [cytosol] + Phosphate [cytosol]. L-leucine transport via ABC system (periplasm), encoded by (EcE24377A_3933 and EcE24377A_3934 and EcE24377A_3936 and EcE24377A_3942 and EcE24377A_3935) or (EcE24377A_3933 and EcE24377A_3934 and EcE24377A_3936 and EcE24377A_3937 and EcE24377A_3935).
- H+ [periplasm] + L-Leucine [periplasm] <-> H+ [cytosol] + L-Leucine [cytosol]. L-leucine reversible transport via proton symport (periplasm), encoded by EcE24377A_0431.
- H+ [periplasm] + Lipoate [periplasm] -> H+ [cytosol] + Lipoate [cytosol]. Lipoate transport via proton symport (periplasm), no gene assigned.
- H+ [periplasm] + L-Lyxose [periplasm] -> H+ [cytosol] + L-Lyxose [cytosol]. L-Lyxose transport via proton symport (periplasm), encoded by EcE24377A_4438.
- 2 H+ [periplasm] + D-Malate [periplasm] -> 2 H+ [cytosol] + D-Malate [cytosol]. D-Malate transport via proton symport (2 H) (periplasm), encoded by EcE24377A_4016.

Subsystem: Transport, Inner Membrane